Polycyclic aromatic hydrocarbon degradation in Kangiella koreensis (strain DSM 16069 / KCTC 12182 / SW-125)
Subsystem of Path2Models BMID000000140461, a genome-scale metabolic model of Kangiella koreensis (strain DSM 16069 / KCTC 12182 / SW-125). It holds 1 reaction.
The model assigns no subsystems; reactions are grouped by the KEGG pathway of their KEGG reaction, so a group may be only a fragment of its pathway. Arrows are two-way because the pipeline did not curate directions.

1. Protocatechuate:oxygen 3,4-oxidoreductase (decyclizing), EC 1.13.11.3
   2 H(+) + 3-carboxy-cis,cis-muconate(3-) ⇌ 3,4-dihydroxybenzoate + dioxygen  (intracellular)